# Carbon fixation in photosynthetic organisms - Burkholderia sp. PAMC 26561
KEGG pathway bum00710
Organism: Burkholderia sp. PAMC 26561 (Prokaryotes > Bacteria > Betaproteobacteria > Burkholderia)
Projected from a reference pathway through KEGG orthologs, so not all of it need apply to this organism.
Class: Metabolism > Energy metabolism

CAM (Crassulacean acid metabolism), dark (module M00168, complete in this genome)
(1) Phosphoenolpyruvate + CO2 => Oxaloacetate. Orthophosphate + Oxaloacetate <=> H2O + Phosphoenolpyruvate + CO2 (R00345, EC 4.1.1.31). Catalysed by phosphoenolpyruvate carboxylase: AXG89_09825.
(2) Oxaloacetate => (S)-Malate. (S)-Malate + NAD+ <=> Oxaloacetate + NADH + H+ (R00342, EC 1.1.1.37). Catalysed by malate dehydrogenase: AXG89_19960.

Reductive pentose phosphate cycle (Calvin cycle) (module M00165, partly present)
(1) CO2 + D-Ribulose 1,5-bisphosphate => 3-Phospho-D-glycerate. Reaction R00024. No gene is listed for this step.
(2) 3-Phospho-D-glycerate => 3-Phospho-D-glyceroyl phosphate. ATP + 3-Phospho-D-glycerate <=> ADP + 3-Phospho-D-glyceroyl phosphate (R01512, EC 2.7.2.3). Catalysed by phosphoglycerate kinase: AXG89_08960.
(3) 3-Phospho-D-glyceroyl phosphate => D-Glyceraldehyde 3-phosphate. D-Glyceraldehyde 3-phosphate + Orthophosphate + NAD+ <=> 3-Phospho-D-glyceroyl phosphate + NADH + H+ (R01061, EC 1.2.1.12). Catalysed by glyceraldehyde 3-phosphate dehydrogenase (phosphorylating): gapA (AXG89_08470).
(4) D-Glyceraldehyde 3-phosphate <=> Glycerone phosphate (R01015, EC 5.3.1.1). Catalysed by triosephosphate isomerase (TIM): AXG89_00310.
(5) D-Glyceraldehyde 3-phosphate + Glycerone phosphate => D-Fructose 1,6-bisphosphate. D-Fructose 1,6-bisphosphate <=> Glycerone phosphate + D-Glyceraldehyde 3-phosphate (R01068, EC 4.1.2.13). Catalysed by fructose-bisphosphate aldolase, class I: AXG89_34985; fructose-bisphosphate aldolase, class II: AXG89_08970.
(6) D-Fructose 1,6-bisphosphate => D-Fructose 6-phosphate. D-Fructose 1,6-bisphosphate + H2O <=> D-Fructose 6-phosphate + Orthophosphate (R00762, EC 3.1.3.11). Catalysed by fructose-1,6-bisphosphatase I: AXG89_10125.
(7) D-Fructose 6-phosphate + D-Glyceraldehyde 3-phosphate <=> D-Erythrose 4-phosphate + D-Xylulose 5-phosphate (R01067, EC 2.2.1.1). Catalysed by transketolase: AXG89_08465, AXG89_12440, AXG89_30205, AXG89_30210.
(8) D-Erythrose 4-phosphate + Glycerone phosphate => Sedoheptulose 1,7-bisphosphate. Sedoheptulose 1,7-bisphosphate <=> Glycerone phosphate + D-Erythrose 4-phosphate (R01829, EC 4.1.2.13). Catalysed by fructose-bisphosphate aldolase, class I: AXG89_34985; fructose-bisphosphate aldolase, class II: AXG89_08970.
(9) From the product of step 7: D-Erythrose 4-phosphate + D-Fructose 6-phosphate => Sedoheptulose 7-phosphate + D-Glyceraldehyde 3-phosphate. Sedoheptulose 7-phosphate + D-Glyceraldehyde 3-phosphate <=> D-Erythrose 4-phosphate + D-Fructose 6-phosphate (R08575, EC 2.2.1.2). Catalysed by transaldolase: AXG89_10755.
(10) From the product of step 8: Sedoheptulose 1,7-bisphosphate => Sedoheptulose 7-phosphate. Reaction R01845. No gene is listed for this step.
(11) Sedoheptulose 7-phosphate + D-Glyceraldehyde 3-phosphate <=> D-Ribose 5-phosphate + D-Xylulose 5-phosphate (R01641, EC 2.2.1.1). Catalysed by transketolase: AXG89_08465, AXG89_12440, AXG89_30205, AXG89_30210.
(12) D-Ribose 5-phosphate <=> D-Ribulose 5-phosphate (R01056, EC 5.3.1.6). Catalysed by ribose 5-phosphate isomerase A: AXG89_14615, AXG89_41045.
(13) From the product of step 11: D-Xylulose 5-phosphate => D-Ribulose 5-phosphate. D-Ribulose 5-phosphate <=> D-Xylulose 5-phosphate (R01529, EC 5.1.3.1). Catalysed by ribulose-phosphate 3-epimerase: AXG89_03650.
(14) D-Ribulose 5-phosphate => D-Ribulose 1,5-bisphosphate. Reaction R01523. No gene is listed for this step.

Further reactions
* (S)-Malate <=> Pyruvate + CO2. (S)-Malate + NADP+ <=> Pyruvate + CO2 + NADPH + H+ (R00216, EC 1.1.1.40). Catalysed by malate dehydrogenase (oxaloacetate-decarboxylating)(NADP+): AXG89_04565, AXG89_08440, AXG89_16790.

Modules complete in this genome
* CAM (Crassulacean acid metabolism), dark (M00168)
